Arginine and proline metabolism in Escherichia coli str. K-12 substr. MG1655
Subsystem of Escherichia coli str. K-12 substr. MG1655after shrinking model's content (Porthmeus/MeMoMe), a genome-scale metabolic model of Escherichia coli str. K-12 substr. MG1655. It holds 4 reactions and 8 genes.

reaction | equation | compartment | EC | gene rule | PMID
acetylornithine transaminase | N(2)-acetyl-L-ornithine + 2-Oxoglutarate <=> 2-acetamido-5-oxopentanoate + L-glutamate(1-) | cytoplasm | 2.6.1.11 | 511145.12.peg.1358 or 511145.12.peg.1820 or 511145.12.peg.2754 or 511145.12.peg.3453 | -
ornithine transacetylase | N(2)-acetyl-L-ornithine + L-glutamate(1-) <=> N-acetyl-L-glutamate(2-) + Ornithine | cytoplasm | 2.3.1.35 | 511145.12.peg.4078 | -
acetylglutamate kinase | N-acetyl-L-glutamate(2-) + ATP => N-acetyl-L-gamma-glutamyl phosphate(3-) + ADP | cytoplasm | 2.7.2.8 | 511145.12.peg.4080 | -
Carbamate kinase | ATP + CO2 + Ammonium => ADP + Carbamoyl phosphate + 2 H+ | cytoplasm | - | 511145.12.peg.330 or 511145.12.peg.542 | -

Genes: 511145.12.peg.4080, 511145.12.peg.1358, 511145.12.peg.1820, 511145.12.peg.2754, 511145.12.peg.3453, 511145.12.peg.330, 511145.12.peg.542, 511145.12.peg.4078